GCA_000742135.1 (dienerlab/2026_strain_course): menaquinol-13 biosynthesis
Organism: an organism or community that the file does not name
5 reactions and 2 genes.

- S-Adenosyl-L-methionine + Demethylphylloquinone => H+ + S-Adenosyl-homocysteine + Vitamin K1 in the cytosol. rxn04674 (EC 2.1.1.163), encoded by KN046818_1_4811.
- 1-4-Dihydroxy-2-naphthoate + Farnesylfarnesylgeraniol => PPi + CO2 + 2-Demethylmenaquinol 8 in the cytosol. 1,4-dihydroxy-2-naphthoate octaprenyltransferase (EC 2.5.1.74), encoded by KN046818_1_4717.
- S-Adenosyl-L-methionine + 2-Demethylmenaquinol 8 => H+ + S-Adenosyl-homocysteine + Menaquinol 8 in the cytosol. S-adenosylmethione:2-demthylmenaquinole methyltransferase (menaquinone 8) (EC 2.1.1.163), encoded by KN046818_1_4811.
- 1-4-Dihydroxy-2-naphthoate + all-trans-Hexaprenyl diphosphate => PPi + CO2 + 2-[(2E,6E,10E,14E,18E)-3,7,11,15,19,23-hexamethyltetracosa-2,6,10,14,18,22-hexaen-1-yl]naphthalene-1,4-diol in the cytosol. 1-4-dihydroxy-2-naphthoate-hexaprenyltransferase (EC 2.5.1.74), encoded by KN046818_1_4717.
- S-Adenosyl-L-methionine + 2-[(2E,6E,10E,14E,18E)-3,7,11,15,19,23-hexamethyltetracosa-2,6,10,14,18,22-hexaen-1-yl]naphthalene-1,4-diol => H+ + S-Adenosyl-homocysteine + Menaquinol6 in the cytosol. RXN-9220 (EC 2.1.1.163), encoded by KN046818_1_4811.